polyhydroxybutanoate biosynthesis in an organism or community that the file does not name
Subsystem of 378_genome (pavan-kumar-s/community_modelling), a genome-scale metabolic model of an organism or community that the file does not name. It holds 9 reactions and 1 gene.

reaction | equation | compartment | EC | gene rule | PMID
(3R)-3-Hydroxyacyl-CoA:NADP+ oxidoreductase | NADP + (R)-3-Hydroxyacyl-CoA <-> H+ + NADPH + 3-Oxoacyl-CoA | cytosol | 1.1.1.36 | NODE_1_1354291_1353557 | -
3_Hydroxybutyryl_CoA_reductase | NAD + M_3_Hydroxybutyryl_CoA <-> 2 H+ + NADH + Acetoacetyl-CoA | cytosol | 1.1.1.36 | NODE_1_1354291_1353557 | -
(R)-3-Hydroxybutanoyl-CoA:NADP+ oxidoreductase | H+ + NADPH + Acetoacetyl-CoA -> NADP + (R)-3-Hydroxybutanoyl-CoA | cytosol | 1.1.1.36 | NODE_1_1354291_1353557 | -
(S)-3-Hydroxybutanoyl-CoA:NADP+ oxidoreductase | 2 H+ + NADPH + Acetoacetyl-CoA -> NADP + 3-Hydroxybutanoyl-CoA | cytosol | 1.1.1.36 | NODE_1_1354291_1353557 | -
(3R)-3-Hydroxyacyl-CoA:NADP+ oxidoreductase | H+ + NADPH + 3-Oxodecanoyl-CoA <-> NADP + (R)-Hydroxydecanoyl-CoA | cytosol | 1.1.1.36 | NODE_1_1354291_1353557 | -
(R)-Hydroxyacyl-CoA:NADP oxidoreductase | H+ + NADPH + 3-Oxododecanoyl-CoA <-> NADP + (R)-3-Hydroxydodecanoyl-CoA | cytosol | 1.1.1.36 | NODE_1_1354291_1353557 | -
(3R)-3-Hydroxyacyl-CoA:NADP+ oxidoreductase | H+ + NADPH + 3-Oxotetradecanoyl-CoA <-> NADP + (R)-3-hydroxytetradecanoyl-coa | cytosol | 1.1.1.36 | NODE_1_1354291_1353557 | -
(3R)-3-Hydroxyacyl-CoA:NADP+ oxidoreductase | H+ + NADPH + 3-Oxohexanoyl-CoA <-> NADP + (R)-Hydroxyhexanoyl-CoA | cytosol | 1.1.1.36 | NODE_1_1354291_1353557 | -
(3R)-3-Hydroxyacyl-CoA:NADP+ oxidoreductase | H+ + NADPH + 3-Oxooctanoyl-CoA <-> NADP + (R)-Hydroxyoctanoyl-CoA | cytosol | 1.1.1.36 | NODE_1_1354291_1353557 | -